Eubacterium_12 (cgj-tang/MAMBO_MCMC_run): genome-scale metabolic model of an organism or community that the file does not name
File Eubacterium_12.xml in the GitHub repository cgj-tang/MAMBO_MCMC_run.

The model has 740 reactions, 778 metabolites and 672 genes. Metabolites by compartment: cytosol_0 694, extracellular_0 84.
The model file names no subsystems; reactions are grouped by the subsystem or pathway that their identifiers have in BiGG, VMH, KEGG or MetaCyc, so a group may be only a fragment of its pathway.

Subsystems (reactions, genes):
- Reactions with no subsystem: 248, 198
- Exchange and demand reactions: 86, 0
- Transport: 85, 95
- Porphyrin and chlorophyll metabolism: 34, 32
- Purine metabolism: 28, 43
- Pyrimidine metabolism: 25, 50
- Lipopolysaccharide biosynthesis: 18, 7
- Fatty acid biosynthesis: 17, 9
- Glycolysis / Gluconeogenesis: 12, 17
- Arginine and proline metabolism: 10, 50
- Ubiquinone and other terpenoid-quinone biosynthesis: 10, 0
- Nicotinate and nicotinamide metabolism: 9, 15
- Amino sugar and nucleotide sugar metabolism: 8, 23
- Cysteine and methionine metabolism: 8, 20
- Riboflavin metabolism: 8, 6
- Alanine, aspartate and glutamate metabolism: 7, 13
- Terpenoid backbone biosynthesis: 7, 11
- Streptomycin biosynthesis: 6, 13
- Lysine biosynthesis: 6, 3
- One carbon pool by folate: 6, 4
- Valine, leucine and isoleucine biosynthesis: 5, 6
- Pentose phosphate pathway: 5, 9
- Glycine, serine and threonine metabolism: 5, 15
- Peptidoglycan biosynthesis: 5, 5
- Citrate cycle (TCA cycle): 5, 10
- Propanoate metabolism: 5, 37
- Pantothenate and CoA biosynthesis: 4, 2
- Pyruvate metabolism: 4, 42
- Folate biosynthesis: 4, 3
- Phenylalanine, tyrosine and tryptophan biosynthesis: 3, 11
- Fructose and mannose metabolism: 3, 6
- D-Glutamine and D-glutamate metabolism: 3, 3
- Valine, leucine and isoleucine degradation: 3, 1
- Vitamin B6 metabolism: 3, 4
- Taurine and hypotaurine metabolism: 2, 3
- Thiamine metabolism: 2, 3
- Glycerolipid metabolism: 2, 4
- D-Alanine metabolism: 2, 3
- Glutathione metabolism: 2, 8
- Pentose and glucuronate interconversions: 2, 5
- Carbon fixation in photosynthetic organisms: 2, 3
- Lysine degradation: 2, 1
- Galactose metabolism: 2, 9
- Lipid A-core biosynthesis (E. coli K-12): 2, 1
- superpathway of chorismate metabolism: 2, 0
- superoxide radicals degradation: 1, 1
- Methane metabolism: 1, 2
- Starch and sucrose metabolism: 1, 2
- ophiobolin F biosynthesis: 1, 1
- superpathway of (Kdo)2-lipid A biosynthesis: 1, 1
- superpathway of phospholipid biosynthesis I (bacteria): 1, 1
- glycerol degradation V: 1, 2
- ATP biosynthesis: 1, 2
- Sulfur metabolism: 1, 3
- superpathway of histidine, purine, and pyrimidine biosynthesis: 1, 6
- Synthesis and degradation of ketone bodies: 1, 4
- rubber biosynthesis: 1, 2
- Nitrogen metabolism: 1, 0
- aminopropanol phosphate biosynthesis II: 1, 0
- Tropane, piperidine and pyridine alkaloid biosynthesis: 1, 0
- glycerol-3-phosphate to cytochrome bo oxidase electron transfer: 1, 0
- L-isoleucine degradation I: 1, 0
- Glycerophospholipid metabolism: 1, 0
- superpathway of ergosterol biosynthesis I: 1, 0
- trehalose biosynthesis I: 1, 0
- Steroid biosynthesis: 1, 0
- L-leucine degradation I: 1, 0
- (aminomethyl)phosphonate degradation: 1, 0

Biomass reaction GramNegativeBiomass auto biomass: 35.5403 H2O + 40.1102 ATP + 0.00309647 NAD + 0.00309647 NADP + 0.00309647 CoA + 0.00309647 FAD + 0.00309647 Pyridoxal phosphate + 0.00309647 S-Adenosyl-L-methionine + 0.219088 L-Glutamate + 0.00309647 Heme + 0.00309647 Mn2+ + 0.50987 Glycine + 0.00309647 Zn2+ + 0.427934 L-Alanine + 0.135407 GTP + 0.285438 L-Lysine + 0.200831 L-Aspartate + 0.00309647 GSH + 0.00309647 Sulfate + 0.246697 L-Arginine + 0.0841036 CTP + 0.219088 L-Glutamine + 0.179456 L-Serine + 0.00309647 TPP + 0.00309647 Cu2+ + 0.127801 L-Methionine + 0.0908319 UTP + 0.00309647 Ca2+ + 0.0472019 L-Tryptophan + 0.154519 L-Phenylalanine + 0.120677 L-Tyrosine + 0.0761465 L-Cysteine + 0.00309647 Tetrahydrofolate + 0.00309647 Cl- + 0.375389 L-Leucine + 0.0210615 dATP + 0.00309647 Putrescine + 0.0792636 L-Histidine + 0.184355 L-Proline + 0.200831 L-Asparagine + 0.00309647 Co2+ + 0.352233 L-Valine + 0.211073 L-Threonine + 0.00309647 Calomide + 0.00309647 10-Formyltetrahydrofolate + 0.00309647 K+ + 0.00309647 Riboflavin + 0.0109851 dGTP + 0.00309647 Mg + 0.00309647 Spermidine + 0.241799 L-Isoleucine + 0.00309647 5-Methyltetrahydrofolate + 0.0109851 dCTP + 0.0210615 TTP + 0.00309647 Siroheme + 0.0250106 Bactoprenyl diphosphate + 0.00309647 Fe2+ + 0.00309647 fe3 + 0.00309647 ACP + 0.00309647 2-Demethylmenaquinone 8 + 0.0250106 core oligosaccharide lipid A + 0.00309647 Menaquinone 8 + 0.010648 phosphatidylethanolamine dioctadecanoyl + 0.010648 Phosphatidylglycerol dioctadecanoyl + 0.00309647 Ubiquinone-8 + 0.0250106 Peptidoglycan polymer (n subunits) + 0.010648 Diisoheptadecanoylphosphatidylethanolamine + 0.010648 Dianteisoheptadecanoylphosphatidylethanolamine + 0.010648 Diisoheptadecanoylphosphatidylglycerol + 0.010648 Dianteisoheptadecanoylphosphatidylglycerol + 0.010648 Stearoylcardiolipin (B. subtilis) + 0.010648 Isoheptadecanoylcardiolipin (B. subtilis) + 0.010648 Anteisoheptadecanoylcardiolipin (B. subtilis) + Protein biosynthesis + DNA replication + RNA transcription => 40 ADP + 39.9969 Phosphate + 0.484611 PPi + 40 H+ + 0.00309647 Dimethylbenzimidazole + 0.00309647 Cobinamide + Biomass + 0.00309647 apo-ACP + 0.0250106 Peptidoglycan polymer (n-1 subunits)